One subsystem of Draft network from reut, a genome-scale metabolic model of Ralstonia pseudosolanacearum GMI1000: 5 reactions and 2 genes.

1. hydroxyatrazine ethylaminohydrolase, EC 3.5.99.3
   H2O + 2c4h6at → ammld + hcl + H+  (cytosol)
   Genes: RSc2119

2. hydroxyatrazine ethylaminohydrolase, EC 3.5.99.3
   hatraz + H2O + H+ → ethlam + isoppam  (cytosol)
   Genes: RSc2119

3. Ncyclopropylmelamine deaminase, EC 3.5.4.-
   H2O + H+ + cyromz → Ammonium + ccpam  (cytosol)
   Genes: RSp0551

4. Ncyclopropylammeline deaminase, EC 3.5.4.-
   H2O + ccpam + H+ → Ammonium + ccpamd  (cytosol)
   Genes: RSp0551

5. Ncyclopropylammelide alkylamino hydrolase, EC 3.5.4.-
   H2O + ccpamd + H+ → ccppam + cyanr  (cytosol)
   Genes: RSp0551

Subsystem: Atrazine degradation